Phycisphaera-mikurensis (paromita98/RECONSTRUCTION-OF-GENOME-SCALE-METABOLIC-MODEL): CMP phosphorylation
Organism: Phycisphaera mikurensis
14 reactions and 1 gene.

1. ATP:2'-deoxy-5-hydroxymethylcytidine-5'-diphosphate phosphotransferase (rxn00107_c0), EC 2.7.4.6
   ATP + 2'-Deoxy-5-hydroxymethylcytidine-5'-diphosphate ⇌ ADP + 2'-Deoxy-5-hydroxymethylcytidine-5'-triphosphate  (cytosol)

2. ATP:UDP phosphotransferase (rxn00117_c0), EC 2.7.4.6
   ATP + UDP ⇌ ADP + UTP  (cytosol)

3. ATP:GDP phosphotransferase (rxn00237_c0), EC 2.7.4.6
   ATP + GDP ⇌ ADP + GTP  (cytosol)

4. ATP:nucleoside-diphosphate phosphotransferase (rxn00238_c0), EC 2.7.4.6
   ATP + NDP ⇌ ADP + NTP  (cytosol)

5. ATP:CMP phosphotransferase (rxn00364_c0), EC 2.7.4.22, 2.7.4.14, 2.7.4.5
   H+ + ATP + CMP → ADP + CDP  (cytosol)
   Genes: NC_017080_1_2655333_2654614

6. ATP:CDP phosphotransferase (rxn00409_c0), EC 2.7.4.6
   ATP + CDP ⇌ ADP + CTP  (cytosol)

7. ATP:IDP phosphotransferase (rxn00515_c0), EC 2.7.4.6
   ATP + IDP ⇌ ADP + ITP  (cytosol)

8. ATP:dADP phosphotransferase (rxn00839_c0), EC 2.7.4.6
   ATP + dADP ⇌ ADP + dATP  (cytosol)

9. ATP:dCMP phosphotransferase (rxn01219_c0), EC 2.7.4.22, 2.7.4.14, 2.7.4.5
   H+ + ATP + dCMP ⇌ ADP + dCDP  (cytosol)
   Genes: NC_017080_1_2655333_2654614

10. ATP:dCDP phosphotransferase (rxn01673_c0), EC 2.7.4.6
   ATP + dCDP ⇌ ADP + dCTP  (cytosol)

11. ATP:dGDP phosphotransferase (rxn01353_c0), EC 2.7.4.6
   ATP + dGDP ⇌ ADP + dGTP  (cytosol)

12. ATP:dTDP phosphotransferase (rxn01512_c0), EC 2.7.4.6
   ATP + dTDP ⇌ ADP + TTP  (cytosol)

13. ATP:dUDP phosphotransferase (rxn01678_c0), EC 2.7.4.6
   ATP + dUDP ⇌ ADP + dUTP  (cytosol)

14. ATP:dIDP phosphotransferase (rxn02517_c0), EC 2.7.4.6
   ATP + dIDP ⇌ ADP + dITP  (cytosol)